SRR9274784.asm1 (Gibbons-Lab/2021_microbiome_course_data): Anaplerotic Reactions
Organism: an organism or community that the file does not name
4 reactions and 5 genes.
The model file names no subsystems; reactions are grouped by the subsystem or pathway that their identifiers have in BiGG, VMH, KEGG or MetaCyc, so a group may be only a fragment of its pathway.

1. Malic enzyme (NADP), EC 1.1.1.40
   L-Malate + NADP+ => CO2 + NADPH + Pyruvate  (cytosol)
   Genes: k141_664_7
   Rhea 18253, 18254; KEGG R00216; MetaNetX MNXR101443

2. Inorganic diphosphatase, EC 3.6.1.1
   H2O + Diphosphate => H+ + 2 Phosphate  (cytosol)
   Genes: k141_264_20 or k141_303_72 or k141_853_43
   Rhea 24576, 24577; KEGG R00004; MetaNetX MNXR100808

3. Inorganic triphosphatase, EC 3.6.1.25
   H2O + Inorganic triphosphate => H+ + Phosphate + Diphosphate  (cytosol)
   Genes: k141_264_20 or k141_853_43
   Rhea 14157, 14158; KEGG R00138; MetaNetX MNXR103069

4. Phosphoenolpyruvate carboxylase, EC 4.1.1.31
   CO2 + H2O + Phosphoenolpyruvate => H+ + Oxaloacetate + Phosphate  (cytosol)
   Genes: k141_492_54
   Rhea 23072, 23073; KEGG R00345; MetaNetX MNXR103096

Genes: k141_664_7, k141_264_20, k141_303_72, k141_853_43, k141_492_54